A KEGG organism pathway
Organism: Mannheimia haemolytica 89010807N lktA- (Prokaryotes > Bacteria > other Gammaproteobacteria > Mannheimia)
Derived from the reference map by orthology, which does not show that the pathway is active here.

[Reaction sequence 1]
1. 5-Phospho-alpha-D-ribose 1-diphosphate + L-Glutamine => 5-Phosphoribosylamine. 5-Phosphoribosylamine + Diphosphate + L-Glutamate <=> L-Glutamine + 5-Phospho-alpha-D-ribose 1-diphosphate + H2O (R01072, EC 2.4.2.14). Catalysed by amidophosphoribosyltransferase: VK67_08360.
2. 5-Phosphoribosylamine => 5'-Phosphoribosylglycinamide. ATP + 5-Phosphoribosylamine + Glycine <=> ADP + Orthophosphate + 5'-Phosphoribosylglycinamide (R04144, EC 6.3.4.13). Catalysed by phosphoribosylamine---glycine ligase: VK67_10410.
3. 5'-Phosphoribosylglycinamide => 5'-Phosphoribosyl-N-formylglycinamide. 10-Formyltetrahydrofolate + 5'-Phosphoribosylglycinamide <=> Tetrahydrofolate + 5'-Phosphoribosyl-N-formylglycinamide (R04325, EC 2.1.2.2). Catalysed by phosphoribosylglycinamide formyltransferase 1: purN (VK67_03235). Alternatively: Formate + ATP + 5'-Phosphoribosylglycinamide <=> ADP + Orthophosphate + 5'-Phosphoribosyl-N-formylglycinamide (R06974, EC 6.3.1.21). Catalysed by phosphoribosylglycinamide formyltransferase 2: purT (VK67_09905).
4. 5'-Phosphoribosyl-N-formylglycinamide => 2-(Formamido)-N1-(5'-phosphoribosyl)acetamidine. ATP + 5'-Phosphoribosyl-N-formylglycinamide + L-Glutamine + H2O <=> ADP + Orthophosphate + 2-(Formamido)-N1-(5'-phosphoribosyl)acetamidine + L-Glutamate (R04463, EC 6.3.5.3). Catalysed by phosphoribosylformylglycinamidine synthase: VK67_13635.
5. 2-(Formamido)-N1-(5'-phosphoribosyl)acetamidine => Aminoimidazole ribotide. ATP + 2-(Formamido)-N1-(5'-phosphoribosyl)acetamidine <=> ADP + Orthophosphate + Aminoimidazole ribotide (R04208, EC 6.3.3.1). Catalysed by phosphoribosylformylglycinamidine cyclo-ligase: VK67_03310.
6. Aminoimidazole ribotide => 5-Carboxyamino-1-(5-phospho-D-ribosyl)imidazole. ATP + Aminoimidazole ribotide + HCO3- <=> ADP + Orthophosphate + 5-Carboxyamino-1-(5-phospho-D-ribosyl)imidazole (R07404, EC 6.3.4.18). Catalysed by 5-(carboxyamino)imidazole ribonucleotide synthase: VK67_07325.
7. 5-Carboxyamino-1-(5-phospho-D-ribosyl)imidazole <=> 1-(5-Phospho-D-ribosyl)-5-amino-4-imidazolecarboxylate (R07405, EC 5.4.99.18). Catalysed by 5-(carboxyamino)imidazole ribonucleotide mutase: purE (VK67_07315).
8. 1-(5-Phospho-D-ribosyl)-5-amino-4-imidazolecarboxylate <=> 1-(5'-Phosphoribosyl)-5-amino-4-(N-succinocarboxamide)-imidazole. ATP + 1-(5-Phospho-D-ribosyl)-5-amino-4-imidazolecarboxylate + L-Aspartate <=> ADP + Orthophosphate + 1-(5'-Phosphoribosyl)-5-amino-4-(N-succinocarboxamide)-imidazole (R04591, EC 6.3.2.6). Catalysed by phosphoribosylaminoimidazole-succinocarboxamide synthase: VK67_11970.
9. 1-(5'-Phosphoribosyl)-5-amino-4-(N-succinocarboxamide)-imidazole <=> 1-(5'-Phosphoribosyl)-5-amino-4-imidazolecarboxamide. 1-(5'-Phosphoribosyl)-5-amino-4-(N-succinocarboxamide)-imidazole <=> Fumarate + 1-(5'-Phosphoribosyl)-5-amino-4-imidazolecarboxamide (R04559, EC 4.3.2.2). Catalysed by adenylosuccinate lyase: VK67_05140.
10. 1-(5'-Phosphoribosyl)-5-amino-4-imidazolecarboxamide => 1-(5'-Phosphoribosyl)-5-formamido-4-imidazolecarboxamide. 10-Formyltetrahydrofolate + 1-(5'-Phosphoribosyl)-5-amino-4-imidazolecarboxamide <=> Tetrahydrofolate + 1-(5'-Phosphoribosyl)-5-formamido-4-imidazolecarboxamide (R04560, EC 2.1.2.3). Catalysed by phosphoribosylaminoimidazolecarboxamide formyltransferase / IMP cyclohydrolase: purH (VK67_09790).
11. 1-(5'-Phosphoribosyl)-5-formamido-4-imidazolecarboxamide <=> IMP. IMP + H2O <=> 1-(5'-Phosphoribosyl)-5-formamido-4-imidazolecarboxamide (R01127, EC 3.5.4.10). Catalysed by phosphoribosylaminoimidazolecarboxamide formyltransferase / IMP cyclohydrolase: purH.

[Reaction sequence 2]
1. IMP => Xanthosine 5'-phosphate. IMP + NAD+ + H2O <=> Xanthosine 5'-phosphate + NADH + H+ (R01130, EC 1.1.1.205). Catalysed by IMP dehydrogenase: VK67_06535.
2. Xanthosine 5'-phosphate => GMP. ATP + Xanthosine 5'-phosphate + Ammonia <=> AMP + Diphosphate + GMP (R01230, EC 6.3.5.2). Catalysed by GMP synthase (glutamine-hydrolysing): guaA (VK67_06550). Alternatively: ATP + Xanthosine 5'-phosphate + L-Glutamine + H2O <=> AMP + Diphosphate + GMP + L-Glutamate (R01231, EC 6.3.5.2). Catalysed by GMP synthase (glutamine-hydrolysing): guaA.
3. GMP <=> GDP. ATP + GMP <=> ADP + GDP (R00332, EC 2.7.4.8). Catalysed by guanylate kinase: VK67_10250.
4. GDP <=> GTP. ATP + GDP <=> ADP + GTP (R00330, EC 2.7.4.6). Catalysed by nucleoside-diphosphate kinase: VK67_09770.

[Reaction sequence 3]
1. IMP => N6-(1,2-Dicarboxyethyl)-AMP. GTP + IMP + L-Aspartate <=> GDP + Orthophosphate + N6-(1,2-Dicarboxyethyl)-AMP (R01135, EC 6.3.4.4). Catalysed by adenylosuccinate synthase: VK67_04405.
2. N6-(1,2-Dicarboxyethyl)-AMP => AMP. N6-(1,2-Dicarboxyethyl)-AMP <=> Fumarate + AMP (R01083, EC 4.3.2.2). Catalysed by adenylosuccinate lyase: VK67_05140.
3. AMP <=> ADP. ATP + AMP <=> 2 ADP (R00127, EC 2.7.4.3). Catalysed by adenylate kinase: VK67_10630.
4. ADP <=> ATP. ATP + NDP <=> ADP + Nucleoside triphosphate (R00331, EC 2.7.4.6). Catalysed by nucleoside-diphosphate kinase: VK67_09770.

[Reaction sequence 4]
1. ADP => dADP. dADP + Thioredoxin disulfide + H2O <=> Thioredoxin + ADP (R02017, EC 1.17.4.1). Catalysed by ribonucleoside-diphosphate reductase alpha chain: VK67_06875, VK67_11310; ribonucleoside-diphosphate reductase beta chain: VK67_11305, VK67_06880.
2. dADP <=> dATP. ATP + dADP <=> ADP + dATP (R01137, EC 2.7.4.6). Catalysed by nucleoside-diphosphate kinase: VK67_09770.
3. New starting compound: GDP => dGDP. dGDP + Thioredoxin disulfide + H2O <=> GDP + Thioredoxin (R02019, EC 1.17.4.1). Catalysed by ribonucleoside-diphosphate reductase alpha chain: VK67_06875, VK67_11310; ribonucleoside-diphosphate reductase beta chain: VK67_11305, VK67_06880.
4. dGDP <=> dGTP. ATP + dGDP <=> ADP + dGTP (R01857, EC 2.7.4.6). Catalysed by nucleoside-diphosphate kinase: VK67_09770.
5. New starting compound: CDP => dCDP. dCDP + Thioredoxin disulfide + H2O <=> Thioredoxin + CDP (R02024, EC 1.17.4.1). Catalysed by ribonucleoside-diphosphate reductase alpha chain: VK67_06875, VK67_11310; ribonucleoside-diphosphate reductase beta chain: VK67_11305, VK67_06880.
6. dCDP => dCTP. ATP + dCDP <=> ADP + dCTP (R02326, EC 2.7.4.6). Catalysed by nucleoside-diphosphate kinase: VK67_09770.
7. New starting compound: UDP => dUDP. dUDP + Thioredoxin disulfide + H2O <=> Thioredoxin + UDP (R02018, EC 1.17.4.1). Catalysed by ribonucleoside-diphosphate reductase alpha chain: VK67_06875, VK67_11310; ribonucleoside-diphosphate reductase beta chain: VK67_11305, VK67_06880.
8. dUDP => dUTP. ATP + dUDP <=> ADP + dUTP (R02331, EC 2.7.4.6). Catalysed by nucleoside-diphosphate kinase: VK67_09770.

[Reaction sequence 5 (genes listed for only part of it)]
1. AMP => IMP. Reaction R00181. No gene is listed for this step.
2. IMP => Inosine. IMP + H2O <=> Inosine + Orthophosphate (R01126, EC 3.1.3.5). Catalysed by 5'/3'-nucleotidase: surE (VK67_02070); 5'-nucleotidase / UDP-sugar diphosphatase: ushA (VK67_06800).
3. From the substrate of step 1: AMP => Adenosine. AMP + H2O <=> Adenosine + Orthophosphate (R00183, EC 3.1.3.5). Catalysed by 5'/3'-nucleotidase: surE; 5'-nucleotidase / UDP-sugar diphosphatase: ushA.
4. Adenosine => Inosine. Adenosine + H2O <=> Inosine + Ammonia (R01560, EC 3.5.4.4). Catalysed by purine-nucleoside/S-methyl-5'-thioadenosine phosphorylase / adenosine deaminase: VK67_07445.
5. Inosine <=> Hypoxanthine. Inosine + Orthophosphate <=> Hypoxanthine + alpha-D-Ribose 1-phosphate (R01863, EC 2.4.2.1). Catalysed by purine-nucleoside phosphorylase: deoD (VK67_04075); purine-nucleoside/S-methyl-5'-thioadenosine phosphorylase / adenosine deaminase: VK67_07445.
6. Hypoxanthine => Xanthine. Reaction R01768 or R01769. No gene is listed for this step.
7. Xanthine => Urate. Reaction R02103 or R02107. No gene is listed for this step.

[Reaction sequence 6 (genes listed for only part of it)]
1. GMP => Guanosine. GMP + H2O <=> Guanosine + Orthophosphate (R01227, EC 3.1.3.5). Catalysed by 5'/3'-nucleotidase: surE; 5'-nucleotidase / UDP-sugar diphosphatase: ushA.
2. Guanosine <=> Guanine. Guanosine + Orthophosphate <=> Guanine + alpha-D-Ribose 1-phosphate (R02147, EC 2.4.2.1). Catalysed by purine-nucleoside phosphorylase: deoD; purine-nucleoside/S-methyl-5'-thioadenosine phosphorylase / adenosine deaminase: VK67_07445.
3. Guanine => Xanthine. Reaction R01676. No gene is listed for this step.
4. Xanthine => Urate. Reaction R02103 or R02107. No gene is listed for this step.

[Further reactions]
D-Ribose 5-phosphate => 5-Phospho-alpha-D-ribose 1-diphosphate. ATP + D-Ribose 5-phosphate <=> AMP + 5-Phospho-alpha-D-ribose 1-diphosphate (R01049, EC 2.7.6.1). Catalysed by ribose-phosphate pyrophosphokinase: VK67_07855.
1-(5'-Phosphoribosyl)-5-amino-4-imidazolecarboxamide <=> 5-Amino-4-imidazolecarboxyamide. 1-(5'-Phosphoribosyl)-5-amino-4-imidazolecarboxamide + Diphosphate <=> 5-Amino-4-imidazolecarboxyamide + 5-Phospho-alpha-D-ribose 1-diphosphate (R04378, EC 2.4.2.7). Catalysed by adenine phosphoribosyltransferase: VK67_10320.
AMP => Adenine. AMP + H2O <=> Adenine + D-Ribose 5-phosphate (R00182, EC 3.2.2.4). Catalysed by pyrimidine/purine-5'-nucleotide nucleosidase: VK67_10160.
Hypoxanthine => IMP. IMP + Diphosphate <=> Hypoxanthine + 5-Phospho-alpha-D-ribose 1-diphosphate (R01132, EC 2.4.2.8). Catalysed by hypoxanthine phosphoribosyltransferase: VK67_07560.
Adenine <=> Deoxyadenosine. Deoxyadenosine + Orthophosphate <=> Adenine + 2-Deoxy-D-ribose 1-phosphate (R02557, EC 2.4.2.1). Catalysed by purine-nucleoside phosphorylase: deoD.
dAMP <=> dADP. ATP + dAMP <=> ADP + dADP (R01547, EC 2.7.4.3). Catalysed by adenylate kinase: VK67_10630.
dAMP <=> Deoxyadenosine. dAMP + H2O <=> Deoxyadenosine + Orthophosphate (R02088, EC 3.1.3.5). Catalysed by 5'/3'-nucleotidase: surE; 5'-nucleotidase / UDP-sugar diphosphatase: ushA.
Deoxyinosine <=> Hypoxanthine. Deoxyinosine + Orthophosphate <=> Hypoxanthine + 2-Deoxy-D-ribose 1-phosphate (R02748, EC 2.4.2.1). Catalysed by purine-nucleoside phosphorylase: deoD.
AMP <=> Adenine. AMP + Diphosphate <=> Adenine + 5-Phospho-alpha-D-ribose 1-diphosphate (R00190, EC 2.4.2.7). Catalysed by adenine phosphoribosyltransferase: VK67_10320.
Adenosine <=> Adenine. Adenosine + Orthophosphate <=> Adenine + alpha-D-Ribose 1-phosphate (R01561, EC 2.4.2.1). Catalysed by purine-nucleoside phosphorylase: deoD; purine-nucleoside/S-methyl-5'-thioadenosine phosphorylase / adenosine deaminase: VK67_07445.
Xanthine => Xanthosine 5'-phosphate. Xanthosine 5'-phosphate + Diphosphate <=> Xanthine + 5-Phospho-alpha-D-ribose 1-diphosphate (R02142, EC 2.4.2.22, 2.4.2.8). Catalysed by hypoxanthine phosphoribosyltransferase: VK67_07560; xanthine phosphoribosyltransferase: VK67_10255.
Xanthosine 5'-phosphate => Xanthosine. Xanthosine 5'-phosphate + H2O <=> Xanthosine + Orthophosphate (R02719, EC 3.1.3.5). Catalysed by 5'/3'-nucleotidase: surE; 5'-nucleotidase / UDP-sugar diphosphatase: ushA.
Xanthosine <=> Xanthine. Xanthosine + Orthophosphate <=> Xanthine + alpha-D-Ribose 1-phosphate (R02297, EC 2.4.2.1). Catalysed by purine-nucleoside phosphorylase: deoD.
(S)-Ureidoglycine => Glycine + Oxalureate. (S)-Ureidoglycine + Glyoxylate <=> Glycine + Oxalureate (R10908, EC 2.6.1.112). Catalysed by (S)-ureidoglycine---glyoxylate transaminase: VK67_05015.
P1,P4-Bis(5'-adenosyl)tetraphosphate => ADP. P1,P4-Bis(5'-adenosyl)tetraphosphate + H2O <=> 2 ADP (R00125, EC 3.6.1.41). Catalysed by bis(5'-nucleosyl)-tetraphosphatase (symmetrical): apaH (VK67_06435).
ATP => AMP. ATP + H2O <=> AMP + Diphosphate (R00087, EC 3.6.1.9). Catalysed by nucleoside triphosphate diphosphatase: VK67_06910.
ATP => 3',5'-Cyclic AMP. ATP <=> 3',5'-Cyclic AMP + Diphosphate (R00089, EC 4.6.1.1). Catalysed by adenylate cyclase, class 1: VK67_03460.
3',5'-Cyclic AMP => AMP. 3',5'-Cyclic AMP + H2O <=> AMP (R00191, EC 3.1.4.53). Catalysed by 3',5'-cyclic-AMP phosphodiesterase: VK67_12150.
ATP => dATP. ATP + Formate <=> dATP + CO2 + H2O (R11634, EC 1.1.98.6). Catalysed by ribonucleoside-triphosphate reductase (formate): VK67_11085.
Guanine => GMP. GMP + Diphosphate <=> Guanine + 5-Phospho-alpha-D-ribose 1-diphosphate (R01229, EC 2.4.2.22, 2.4.2.8). Catalysed by hypoxanthine phosphoribosyltransferase: VK67_07560; xanthine phosphoribosyltransferase: VK67_10255.
dGTP => dGMP. dGTP + H2O <=> dGMP + Diphosphate (R01855, EC 3.6.1.-). Catalysed by XTP/dITP diphosphohydrolase: VK67_06115.
dGMP <=> Deoxyguanosine. dGMP + H2O <=> Deoxyguanosine + Orthophosphate (R01968, EC 3.1.3.5). Catalysed by 5'/3'-nucleotidase: surE; 5'-nucleotidase / UDP-sugar diphosphatase: ushA.
dGMP <=> dGDP. ATP + dGMP <=> ADP + dGDP (R02090, EC 2.7.4.8). Catalysed by guanylate kinase: VK67_10250.
N6-Succino-2-amino-2'-deoxyadenylate => dZMP. N6-Succino-2-amino-2'-deoxyadenylate <=> dZMP + Fumarate (R12851, EC 4.3.2.2). Catalysed by adenylosuccinate lyase: VK67_05140.
dZMP => dZDP. dZMP + ATP <=> dZDP + ADP (R12852, EC 2.7.4.8). Catalysed by guanylate kinase: VK67_10250.
dZDP => dZTP. dZDP + ATP <=> dZTP + ADP (R12853, EC 2.7.4.6). Catalysed by nucleoside-diphosphate kinase: VK67_09770.
Deoxyguanosine <=> Guanine. Deoxyguanosine + Orthophosphate <=> Guanine + 2-Deoxy-D-ribose 1-phosphate (R01969, EC 2.4.2.1). Catalysed by purine-nucleoside phosphorylase: deoD.
dGTP => Deoxyguanosine. dGTP + H2O <=> Deoxyguanosine + Triphosphate (R01856, EC 3.1.5.1). Catalysed by dGTPase: VK67_09740.
GTP => GMP. GTP + H2O <=> GMP + Diphosphate (R00426, EC 3.6.1.9). Catalysed by nucleoside triphosphate diphosphatase: VK67_06910.
GTP => Guanosine 3'-diphosphate 5'-triphosphate. ATP + GTP <=> AMP + Guanosine 3'-diphosphate 5'-triphosphate (R00429, EC 2.7.6.5). Catalysed by GTP pyrophosphokinase: relA (VK67_09415); GTP diphosphokinase / guanosine-3',5'-bis(diphosphate) 3'-diphosphatase: VK67_11785.
Guanosine 3'-diphosphate 5'-triphosphate <=> Guanosine 3',5'-bis(diphosphate). Guanosine 3'-diphosphate 5'-triphosphate + H2O <=> Guanosine 3',5'-bis(diphosphate) + Orthophosphate (R03409, EC 3.6.1.11, 3.6.1.40). Catalysed by exopolyphosphatase / guanosine-5'-triphosphate,3'-diphosphate pyrophosphatase: VK67_06785.
Guanosine 3',5'-bis(diphosphate) <=> GDP. Guanosine 3',5'-bis(diphosphate) + H2O <=> GDP + Diphosphate (R00336, EC 3.1.7.2). Catalysed by GTP diphosphokinase / guanosine-3',5'-bis(diphosphate) 3'-diphosphatase: VK67_11785.
GTP => 3',5'-Cyclic GMP. GTP <=> 3',5'-Cyclic GMP + Diphosphate (R00434, EC 4.6.1.1). Catalysed by adenylate cyclase, class 1: VK67_03460.
GTP => dGTP. GTP + Formate <=> dGTP + CO2 + H2O (R11633, EC 1.1.98.6). Catalysed by ribonucleoside-triphosphate reductase (formate): VK67_11085.
IDP <=> ITP. ATP + IDP <=> ADP + ITP (R00722, EC 2.7.4.6). Catalysed by nucleoside-diphosphate kinase: VK67_09770.
ITP => IMP. ITP + H2O <=> IMP + Diphosphate (R00720, EC 3.6.1.66). Catalysed by XTP/dITP diphosphohydrolase: VK67_06115; nucleoside triphosphate diphosphatase: VK67_06910.
ADP-ribose => D-Ribose 5-phosphate. ADP-ribose + H2O <=> AMP + D-Ribose 5-phosphate (R01054, EC 3.6.1.13, 3.6.1.-). Catalysed by ADP-ribose diphosphatase: nudF (VK67_12105); ADP compounds hydrolase: VK67_02375.
XTP => Xanthosine 5'-phosphate. XTP + H2O <=> Xanthosine 5'-phosphate + Diphosphate (R02720, EC 3.6.1.66). Catalysed by XTP/dITP diphosphohydrolase: VK67_06115.
dIDP <=> dITP. ATP + dIDP <=> ADP + dITP (R03530, EC 2.7.4.6). Catalysed by nucleoside-diphosphate kinase: VK67_09770.
dITP => 2'-Deoxyinosine 5'-phosphate. dITP + H2O <=> 2'-Deoxyinosine 5'-phosphate + Diphosphate (R03531, EC 3.6.1.66). Catalysed by XTP/dITP diphosphohydrolase: VK67_06115.
2',3'-Cyclic AMP => 3'-AMP. 2',3'-Cyclic AMP + H2O <=> 3'-AMP (R03537, EC 3.1.4.16). Catalysed by 2',3'-cyclic-nucleotide 2'-phosphodiesterase / 3'-nucleotidase: cpdB (VK67_07125), VK67_00945.
3'-AMP => Adenosine. 3'-AMP + H2O <=> Adenosine + Orthophosphate (R01562, EC 3.1.3.6). Catalysed by 2',3'-cyclic-nucleotide 2'-phosphodiesterase / 3'-nucleotidase: cpdB, VK67_00945; 5'/3'-nucleotidase: surE.
2',3'-Cyclic GMP => Guanosine 3'-phosphate. 2',3'-Cyclic GMP + H2O <=> Guanosine 3'-phosphate (R05135, EC 3.1.4.16). Catalysed by 2',3'-cyclic-nucleotide 2'-phosphodiesterase / 3'-nucleotidase: cpdB, VK67_00945.
Guanosine 3'-phosphate => Guanosine. Guanosine 3'-phosphate + H2O <=> Guanosine + Orthophosphate (R02148, EC 3.1.3.6). Catalysed by 2',3'-cyclic-nucleotide 2'-phosphodiesterase / 3'-nucleotidase: cpdB, VK67_00945; 5'/3'-nucleotidase: surE.

The pathway described above: Purine metabolism - Mannheimia haemolytica 89010807N lktA-
KEGG pathway mhay00230
Class: Metabolism > Nucleotide metabolism

[Modules complete in this genome]
De novo purine biosynthesis, PRPP + glutamine => IMP (M00048)
Adenine ribonucleotide biosynthesis, IMP => ADP,ATP (M00049)
Guanine ribonucleotide biosynthesis, IMP => GDP,GTP (M00050)
Deoxyribonucleotide biosynthesis, ADP/GDP/CDP/UDP => dATP/dGTP/dCTP/dUTP (M00053)
PRPP biosynthesis, ribose-5P => PRPP (M00005)
